A KEGG organism pathway
Organism: Zymomonas mobilis subsp. mobilis ZM4 (Prokaryotes > Bacteria > Alphaproteobacteria > Zymomonas)
Derived from the reference map by orthology, which does not show that the pathway is active here.

## Reactions
  Malonyl-CoA + Acyl-carrier protein => Malonyl-[acyl-carrier protein]. Malonyl-CoA + Acyl-carrier protein <=> CoA + Malonyl-[acyl-carrier protein] (R01626, EC 2.3.1.39). Catalysed by [acyl-carrier-protein] S-malonyltransferase: ZMO1223.
  Apo-[acyl-carrier protein] => Acyl-carrier protein. CoA + Apo-[acyl-carrier protein] <=> Adenosine 3',5'-bisphosphate + Acyl-carrier protein (R01625, EC 2.7.8.7). Catalysed by holo-[acyl-carrier protein] synthase: ZMO1709.

## Other genes on the map
  ZMO1279: acyl carrier protein [K02078]
  ZMO2012: conserved hypothetical protein [K02078]

The pathway described above: Mycolic acid biosynthesis - Zymomonas mobilis subsp. mobilis ZM4
KEGG pathway zmo00074
Class: Metabolism > Lipid metabolism

Mycolic acids are alpha-alkyl, beta-hydroxy long-chain fatty acids, which are essential components of the cell walls of mycobacteria and related bacteria such as Nocardia and Rhodococcus. The structures of mycolic acids are composed of a meromycolic chain and an alpha-branch. Functional groups and carbon chain lengths vary depending on the genus, species and strain levels of bacteria. Corynebacteria also synthesize mycolic acids, called corynomycolic acids, which are shorter and less modified than mycobacterial mycolic acids. In mycobacteria, the biosynthetic pathway starts with de novo synthesis and elongation of fatty acids by FAS I and FAS II, respectively. FAS II products undergo further elongation, desaturation and modification to produce meromycolic acids, while carboxylation of very-long-chain acyl-CoA further elongated by FAS I yields carboxyacyl-CoA (alpha-branch). Mycolic beta-ketoester formed by condensation of the activated meromycolic chain and the carboxylated acyl chain, upon reduction, leads to the mature mycolate, TMM (trehalose monomycolate). Mycolyltransferase (Ag85) then catalyzes the transfer of a mycolate from TMM to the cell wall arabinogalactan and to other TMMs to form mAGP and TDM (trehalose dimycolate), respectively.
